1,3-dimethylbenzene degradation to 3-methylbenzoate in an organism or community that the file does not name
Subsystem of Coproplasma_stercorigallinarum_corn_gapFilled_adapted (ParkinsonLab/Chicken_microbiome), a genome-scale metabolic model of an organism or community that the file does not name. It holds 6 reactions and 1 gene.

1. 4-hydroxybenzaldehyde:NAD+ oxidoreductase, EC 1.2.1.28
   H2O + NAD + p-Hydroxybenzaldehyde <-> 2 H+ + NADH + 4-Hydroxybenzoate  (cytosol)
   Genes: k141_44_7_1260

2. Benzaldehyde:NAD+ oxidoreductase, EC 1.2.1.28
   H2O + NAD + Benzaldehyde <-> 2 H+ + NADH + Benzoate  (cytosol)
   Genes: k141_44_7_1260

3. p-Methylbenzaldehyde:NADP+ oxidoreductase, EC 1.2.1.7
   H2O + NADP + p-Tolualdehyde <-> 2 H+ + NADPH + Toluate  (cytosol)
   Genes: k141_44_7_1260

4. rxn03934, EC 1.2.1.7
   H2O + NADP + o-Tolualdehyde <-> 2 H+ + NADPH + o-Toluate  (cytosol)
   Genes: k141_44_7_1260

5. rxn03935, EC 1.2.1.7
   H2O + NADP + m-Tolualdehyde <-> 2 H+ + NADPH + m-toluate  (cytosol)
   Genes: k141_44_7_1260

6. 3-hydroxybenzaldehyde:NAD+ oxidoreductase, EC 1.2.1.28
   H2O + NAD + 3-Hydroxybenzaldehyde <-> 2 H+ + NADH + 3-Hydroxybenzoate  (cytosol)
   Genes: k141_44_7_1260